dTDP-N-acetylthomosamine biosynthesis in an organism or community that the file does not name
Subsystem of LF82 (PaulineGHG/aucomana), a genome-scale metabolic model of an organism or community that the file does not name. It holds 4 reactions and 4 genes.

- dTTP + H+ + α-D-glucopyranose 1-phosphate => dTDP-α-D-glucose + diphosphate in the cytosol. glucose-1-phosphate thymidylyltransferase 2, encoded by LF82_1861.
- dTDP-α-D-glucose => H2O + dTDP-4-dehydro-6-deoxy-α-D-glucopyranose in the cytosol. dTDP-glucose 4,6-dehydratase, encoded by LF82_1860.
- 2-oxoglutarate + dTDP-4-amino-4,6-dideoxy-α-D-galactose <=> dTDP-4-dehydro-6-deoxy-α-D-glucopyranose + L-glutamate in the cytosol. dTDP-4-amino-4,6-dideoxy-D-galactose:2-oxoglutarate aminotransferase, encoded by LF82_1856.
- dTDP-4-amino-4,6-dideoxy-α-D-galactose + acetyl-CoA => H+ + dTDP-4-acetamido-α-D-fucose + CoA in the cytosol. dTDP-4-amino-4,6-dideoxy-D-glucose acetyltransferase, encoded by LF82_1857.